A KEGG organism pathway
Organism: Synechocystis sp. PCC 6803 PCC-N (Prokaryotes > Bacteria > Cyanobacteriota > Synechocystis)
Projected from a reference pathway through KEGG orthologs, so not all of it need apply to this organism.

[Reactions]
* UDP-N-acetyl-alpha-D-glucosamine => UDP-N-acetyl-3-(1-carboxyvinyl)-D-glucosamine. Phosphoenolpyruvate + UDP-N-acetyl-alpha-D-glucosamine <=> UDP-N-acetyl-3-(1-carboxyvinyl)-D-glucosamine + Orthophosphate (R00660, EC 2.5.1.7). Catalysed by UDP-N-acetylglucosamine 1-carboxyvinyltransferase: murZ (SYNPCCN_2232).
* UDP-N-acetyl-3-(1-carboxyvinyl)-D-glucosamine => UDP-N-acetylmuramate. UDP-N-acetylmuramate + NAD+ <=> UDP-N-acetyl-3-(1-carboxyvinyl)-D-glucosamine + NADH + H+ (R03191, EC 1.3.1.98). Catalysed by UDP-N-acetylmuramate dehydrogenase: murB (SYNPCCN_2929).
* UDP-N-acetylmuramate => UDP-N-acetylmuramoyl-L-alanine. ATP + UDP-N-acetylmuramate + L-Alanine <=> ADP + Orthophosphate + UDP-N-acetylmuramoyl-L-alanine (R03193, EC 6.3.2.8). Catalysed by UDP-N-acetylmuramate--alanine ligase: murC (SYNPCCN_2928).
* UDP-N-acetylmuramoyl-L-alanine => UDP-N-acetylmuramoyl-L-alanyl-D-glutamate. ATP + UDP-N-acetylmuramoyl-L-alanine + D-Glutamate <=> ADP + Orthophosphate + UDP-N-acetylmuramoyl-L-alanyl-D-glutamate (R02783, EC 6.3.2.9). Catalysed by UDP-N-acetylmuramoylalanine--D-glutamate ligase: murD (SYNPCCN_1136).
* UDP-N-acetylmuramoyl-L-alanyl-gamma-D-glutamyl-L-lysine + D-Alanyl-D-alanine => UDPMurNAc(oyl-L-Ala-D-gamma-Glu-L-Lys-D-Ala-D-Ala). ATP + UDP-N-acetylmuramoyl-L-alanyl-gamma-D-glutamyl-L-lysine + D-Alanyl-D-alanine <=> ADP + Orthophosphate + UDPMurNAc(oyl-L-Ala-D-gamma-Glu-L-Lys-D-Ala-D-Ala) (R04573, EC 6.3.2.10). Catalysed by UDP-N-acetylmuramoyl-tripeptide--D-alanyl-D-alanine ligase: murF (SYNPCCN_1595).
* UDPMurNAc(oyl-L-Ala-D-gamma-Glu-L-Lys-D-Ala-D-Ala) + di-trans,poly-cis-Undecaprenyl phosphate => MurAc(oyl-L-Ala-D-gamma-Glu-L-Lys-D-Ala-D-Ala)-diphospho-undecaprenol. UDPMurNAc(oyl-L-Ala-D-gamma-Glu-L-Lys-D-Ala-D-Ala) + di-trans,poly-cis-Undecaprenyl phosphate <=> UMP + MurAc(oyl-L-Ala-D-gamma-Glu-L-Lys-D-Ala-D-Ala)-diphospho-undecaprenol (R05629, EC 2.7.8.13). Catalysed by phospho-N-acetylmuramoyl-pentapeptide-transferase: mraY (SYNPCCN_2803).
* MurAc(oyl-L-Ala-D-gamma-Glu-L-Lys-D-Ala-D-Ala)-diphospho-undecaprenol => Undecaprenyl-diphospho-N-acetylmuramoyl-(N-acetylglucosamine)-L-alanyl-gamma-D-glutamyl-L-lysyl-D-alanyl-D-alanine. MurAc(oyl-L-Ala-D-gamma-Glu-L-Lys-D-Ala-D-Ala)-diphospho-undecaprenol + UDP-N-acetyl-alpha-D-glucosamine <=> Undecaprenyl-diphospho-N-acetylmuramoyl-(N-acetylglucosamine)-L-alanyl-gamma-D-glutamyl-L-lysyl-D-alanyl-D-alanine + UDP (R05662, EC 2.4.1.227). Catalysed by UDP-N-acetylglucosamine--N-acetylmuramyl-(pentapeptide) pyrophosphoryl-undecaprenol N-acetylglucosamine transferase: murG (SYNPCCN_3067).
* Undecaprenyl-diphospho-N-acetylmuramoyl-(N-acetylglucosamine)-L-alanyl-gamma-D-glutamyl-L-lysyl-D-alanyl-D-alanine => Undecaprenyl-diphospho-N-acetylmuramoyl-(N-acetylglucosamine)-L-alanyl-D-isoglutaminyl-L-lysyl-D-alanyl-D-alanine. ATP + Undecaprenyl-diphospho-N-acetylmuramoyl-(N-acetylglucosamine)-L-alanyl-gamma-D-glutamyl-L-lysyl-D-alanyl-D-alanine + Ammonia <=> ADP + Orthophosphate + Undecaprenyl-diphospho-N-acetylmuramoyl-(N-acetylglucosamine)-L-alanyl-D-isoglutaminyl-L-lysyl-D-alanyl-D-alanine (R05030, EC 6.3.5.13). Catalysed by lipid II isoglutaminyl synthase (glutamine-hydrolysing): slr1742 (SYNPCCN_1205); lipid II isoglutaminyl synthase (glutamine-hydrolysing): slr0938 (SYNPCCN_1822).
* UDP-N-acetylmuramoyl-L-alanyl-D-glutamate => UDP-N-acetylmuramoyl-L-alanyl-gamma-D-glutamyl-meso-2,6-diaminopimelate. ATP + UDP-N-acetylmuramoyl-L-alanyl-D-glutamate + meso-2,6-Diaminoheptanedioate <=> ADP + Orthophosphate + UDP-N-acetylmuramoyl-L-alanyl-gamma-D-glutamyl-meso-2,6-diaminopimelate (R02788, EC 6.3.2.13). Catalysed by UDP-N-acetylmuramoyl-L-alanyl-D-glutamate--2,6-diaminopimelate ligase: murE (SYNPCCN_2850).
* UDP-N-acetylmuramoyl-L-alanyl-gamma-D-glutamyl-meso-2,6-diaminopimelate + D-Alanyl-D-alanine => UDP-N-acetylmuramoyl-L-alanyl-D-glutamyl-6-carboxy-L-lysyl-D-alanyl-D-alanine. ATP + UDP-N-acetylmuramoyl-L-alanyl-gamma-D-glutamyl-meso-2,6-diaminopimelate + D-Alanyl-D-alanine <=> ADP + Orthophosphate + UDP-N-acetylmuramoyl-L-alanyl-D-glutamyl-6-carboxy-L-lysyl-D-alanyl-D-alanine (R04617, EC 6.3.2.10). Catalysed by UDP-N-acetylmuramoyl-tripeptide--D-alanyl-D-alanine ligase: murF.
* UDP-N-acetylmuramoyl-L-alanyl-D-glutamyl-6-carboxy-L-lysyl-D-alanyl-D-alanine + di-trans,poly-cis-Undecaprenyl phosphate => Undecaprenyl-diphospho-N-acetylmuramoyl-L-alanyl-D-glutamyl-meso-2,6-diaminopimeloyl-D-alanyl-D-alanine. UDP-N-acetylmuramoyl-L-alanyl-D-glutamyl-6-carboxy-L-lysyl-D-alanyl-D-alanine + di-trans,poly-cis-Undecaprenyl phosphate <=> UMP + Undecaprenyl-diphospho-N-acetylmuramoyl-L-alanyl-D-glutamyl-meso-2,6-diaminopimeloyl-D-alanyl-D-alanine (R05630, EC 2.7.8.13). Catalysed by phospho-N-acetylmuramoyl-pentapeptide-transferase: mraY.
* Undecaprenyl-diphospho-N-acetylmuramoyl-L-alanyl-D-glutamyl-meso-2,6-diaminopimeloyl-D-alanyl-D-alanine => Undecaprenyl-diphospho-N-acetylmuramoyl-(N-acetylglucosamine)-L-alanyl-D-glutamyl-meso-2,6-diaminopimeloyl-D-alanyl-D-alanine. Undecaprenyl-diphospho-N-acetylmuramoyl-L-alanyl-D-glutamyl-meso-2,6-diaminopimeloyl-D-alanyl-D-alanine + UDP-N-acetyl-alpha-D-glucosamine <=> Undecaprenyl-diphospho-N-acetylmuramoyl-(N-acetylglucosamine)-L-alanyl-D-glutamyl-meso-2,6-diaminopimeloyl-D-alanyl-D-alanine + UDP (R05032, EC 2.4.1.227). Catalysed by UDP-N-acetylglucosamine--N-acetylmuramyl-(pentapeptide) pyrophosphoryl-undecaprenol N-acetylglucosamine transferase: murG.
* UDP-N-acetyl-3-(1-carboxyvinyl)-D-glucosamine => UDP-N-acetylmuramate. UDP-N-acetylmuramate + NADP+ <=> UDP-N-acetyl-3-(1-carboxyvinyl)-D-glucosamine + NADPH + H+ (R03192, EC 1.3.1.98). Catalysed by UDP-N-acetylmuramate dehydrogenase: murB.
* D-Alanine <=> D-Alanyl-D-alanine. ATP + 2 D-Alanine <=> ADP + Orthophosphate + D-Alanyl-D-alanine (R01150, EC 6.3.2.4). Catalysed by D-alanine-D-alanine ligase: ddlA (SYNPCCN_1100).
* trans,trans-Farnesyl diphosphate => di-trans,poly-cis-Undecaprenyl diphosphate. trans,trans-Farnesyl diphosphate + 8 Isopentenyl diphosphate <=> di-trans,poly-cis-Undecaprenyl diphosphate + 8 Diphosphate (R06447, EC 2.5.1.31). Catalysed by undecaprenyl diphosphate synthase: sll0506 (SYNPCCN_2864).
* di-trans,poly-cis-Undecaprenyl diphosphate => di-trans,poly-cis-Undecaprenyl phosphate. di-trans,poly-cis-Undecaprenyl diphosphate + H2O <=> di-trans,poly-cis-Undecaprenyl phosphate + Orthophosphate (R05627, EC 3.6.1.27). Catalysed by undecaprenyl-diphosphatase: sll0210 (SYNPCCN_2245).

[Other genes on the map]
* ponA (SYNPCCN_2242): penicillin-binding protein 1A [K05366; EC 2.4.99.28, 3.4.16.4]
* ftsI (SYNPCCN_0568): penicillin-binding protein [K03587; EC 3.4.16.4]
* sll1369 (SYNPCCN_1686): hypothetical protein [K07259; EC 3.4.16.4, 3.4.21.-]
* dacB (SYNPCCN_1529): D-alanyl-D-alanine carboxypeptidase [K07259; EC 3.4.16.4, 3.4.21.-]
* dacB (SYNPCCN_2404): penicillin-binding protein 4 [K07259; EC 3.4.16.4, 3.4.21.-]
* sll0034 (SYNPCCN_2832): hypothetical protein [K07260; EC 3.4.17.14]

The pathway described above: Peptidoglycan biosynthesis - Synechocystis sp. PCC 6803 PCC-N
KEGG pathway sys00550
Class: Metabolism > Glycan biosynthesis and metabolism
